SRR9222461.asm1 (Gibbons-Lab/2021_microbiome_course_data): Polyprenyl Metabolism
Organism: an organism or community that the file does not name
6 reactions and 2 genes.
The model file names no subsystems; reactions are grouped by the subsystem or pathway that their identifiers have in BiGG, VMH, KEGG or MetaCyc, so a group may be only a fragment of its pathway.

reaction | equation | compartment | EC | gene rule | PMID
HMEDS | 2-C-methyl-D-erythritol 2,4-cyclodiphosphate + 2 Reduced ferredoxin -> 2 Oxidized ferredoxin + H2O + Hmbpp c | cytosol | - | k141_22_32 | -
HMEDR | 2 H+ + Hmbpp c + NADH -> H2O + Isopentenyl diphosphate + NAD+ | cytosol | - | - | -
Decaprenyl synthase | Farnesyl diphosphate + 7 Isopentenyl diphosphate -> All trans Decaprenyl diphosphate + 7 Diphosphate | cytosol | 2.5.1.91 | k141_22_36 | -
Undecaprenyl-diphosphate synthase | All trans Decaprenyl diphosphate + Isopentenyl diphosphate + H+ -> Diphosphate + Undecaprenyl diphosphate | cytosol | - | k141_22_36 | -
IPDPUDCT | Geranylgeranyl diphosphate + 7 Isopentenyl diphosphate + H+ -> 7 Diphosphate + Undecaprenyl diphosphate | cytosol | - | k141_22_36 | -
2C-methyl-D-erythritol 2,4 cyclodiphosphate dehydratase | 2-C-methyl-D-erythritol 2,4-cyclodiphosphate + H+ -> 1-hydroxy-2-methyl-2-(E)-butenyl 4-diphosphate + H2O | cytosol | - | k141_22_32 | -